One subsystem of Lactobacillus plantarum strain RI-123 (Tjmoutinho/Lactobacillus), a genome-scale metabolic model of Lactiplantibacillus plantarum: 3 reactions and 2 genes.
The model file names no subsystems; reactions are grouped by the subsystem or pathway that their identifiers have in BiGG, VMH, KEGG or MetaCyc, so a group may be only a fragment of its pathway.

1. (R,R)-Butane-2,3-diol:NAD+ oxidoreductase, EC 1.1.1.4
   NAD + BDOH <=> NADH + H+ + ACTN  (cytosol)
   Genes: 1590_._368_._peg_._2899

2. (R)-Acetoin racemase, EC 5.1.2.4
   ACTN <=> (S)-Acetoin  (cytosol)
   Genes: 1590_._368_._peg_._339

3. Acetoin:NAD+ oxidoreductase, EC 1.1.1.-, 1.1.1.304, 1.1.1.5
   NAD + ACTN <=> NADH + H+ + DTYL  (cytosol)
   Genes: 1590_._368_._peg_._2899

Subsystem: Butanoate metabolism